AGORA2 Bacillus cereus Q1: Tetrahydrobiopterin metabolism
Organism: Bacillus cereus Q1
5 reactions and 8 genes.

- GTP + H2O → 7,8-dihydroneopterin 3-triphosphate(4-) + Formate + H+ in the cytosol. GTP Cyclohydrolase I (EC 3.5.4.16), encoded by 361100.6.1519_1.peg. Rhea 17476; KEGG R00424; MetaNetX MNXR100453.
- 7,8-dihydroneopterin 3-triphosphate(4-) → 6-pyruvoyl-5,6,7,8-tetrahydropterin + triphosphate(5-) in the cytosol. 6-Pyruvoyltetrahydropterin Synthase (EC 4.2.3.12), encoded by WP_000368413.1. Rhea 22051; KEGG R04286; MetaNetX MNXR103331.
- 4a-hydroxytetrahydrobiopterin → 6,7-dihydrobiopterin + H2O in the cytosol. Tetrahydrobiopterin-4A-Carbinolamine Dehydratase, encoded by WP_000979545.1 or BCQ_RS20975. MetaNetX MNXR104802.
- 6,7-dihydrobiopterin + H+ + NADH → NAD+ + 5,6,7,8-tetrahydrobiopterin in the cytosol. 6, 7-Dihydropteridine Reductase (EC 1.5.1.34), encoded by WP_000600103.1 or WP_000549343.1 or BCQ_RS15840 or BCQ_RS14380. MetaNetX MNXR97436.
- 6,7-dihydrobiopterin + H+ + NADPH → NADP+ + 5,6,7,8-tetrahydrobiopterin in the cytosol. NADPH:6, 7-Dihydropteridine Oxidoreductase Ec:1.5.1.34, encoded by WP_000600103.1 or WP_000549343.1 or BCQ_RS15840 or BCQ_RS14380. MetaNetX MNXR105334.

Genes: WP_000600103.1, WP_000549343.1, BCQ_RS15840, BCQ_RS14380, 361100.6.1519_1.peg, WP_000368413.1, WP_000979545.1, BCQ_RS20975